Model Exported from COBRA Toolbox (emilpaulitz/PCM): MetaCyc:cyanate degradation
Organism: an organism or community that the file does not name
3 reactions and 1 gene.

reaction | equation | compartment | EC | gene rule | PMID
R03546: carbamate hydro-lyase; | H+, proton + Bicarbonate + Cyanate → Carbamate + CO2, carbon dioxide | chloroplast | - | - | -
R10092_REV: carbonate hydro-lyase (carbon-dioxide-forming) (reversible) | H2O, water + CO2, carbon dioxide → H+, proton + Bicarbonate | chloroplast | 4.2.1.1 | ATKyr_1_3G10570 | -
R10092: carbonate hydro-lyase (carbon-dioxide-forming) | H+, proton + Bicarbonate → H2O, water + CO2, carbon dioxide | chloroplast | 4.2.1.1 | ATKyr_1_3G10570 | -